One subsystem of Lactobacillus brevis ATCC 14869 (Tjmoutinho/Lactobacillus), a genome-scale metabolic model of Levilactobacillus brevis ATCC 14869 = DSM 20054: 107 reactions and 94 genes.
The model file names no subsystems; reactions are grouped by the subsystem or pathway that their identifiers have in BiGG, VMH, KEGG or MetaCyc, so a group may be only a fragment of its pathway.

1. hydrogenase (ubiquinone-8: 2 protons), EC 1.18.99.1
   2 H+ [cytosol] + H2 [cytosol] + Ubiquinone-8 [cytosol] → 2 H+ [extracellular] + Ubiquinol-8 [cytosol]
   Genes: 649758_._3_._peg_._1147

2. L-methionine R-oxide transport via ABC system
   H2O [cytosol] + ATP [cytosol] + L-methionine R-oxide [extracellular] → ADP [cytosol] + Phosphate [cytosol] + H+ [cytosol] + L-methionine R-oxide [cytosol]
   Genes: 649758_._3_._peg_._2300 and 649758_._3_._peg_._2302

3. Lead (Pb+2) ABC transporter
   H2O [cytosol] + ATP [cytosol] + Pb [cytosol] → ADP [cytosol] + Phosphate [cytosol] + H+ [cytosol] + Pb [extracellular]
   Genes: 649758_._3_._peg_._1439 or 649758_._3_._peg_._1443 or 649758_._3_._peg_._1944

4. glycine transport in/out via proton symport, EC 2.A.3.1.-
   Glycine [extracellular] + H+ [extracellular] ⇌ Glycine [cytosol] + H+ [cytosol]
   Genes: 649758_._3_._peg_._1559 or 649758_._3_._peg_._783

5. oligopeptide-transporting ATPase, EC 3.6.3.23, 3.A.1.5.-
   H2O [cytosol] + ATP [cytosol] + L-alanylglycine [extracellular] → ADP [cytosol] + Phosphate [cytosol] + H+ [cytosol] + L-alanylglycine [cytosol]
   Genes: (649758_._3_._peg_._2261 or 649758_._3_._peg_._843) or (649758_._3_._peg_._2259 or 649758_._3_._peg_._841) or (649758_._3_._peg_._2260 or 649758_._3_._peg_._844) or (649758_._3_._peg_._1237 or 649758_._3_._peg_._1949 or 649758_._3_._peg_._1963 or 649758_._3_._peg_._2255 or 649758_._3_._peg_._2256 or 649758_._3_._peg_._2257 or 649758_._3_._peg_._2286 or 649758_._3_._peg_._2304 or 649758_._3_._peg_._358 or 649758_._3_._peg_._449 or 649758_._3_._peg_._451 or 649758_._3_._peg_._840)

6. Dipeptide transport via ABC system (ala-thr), EC 3.A.1.5.-
   H2O [cytosol] + ATP [cytosol] + ala-L-Thr-L [extracellular] → ADP [cytosol] + Phosphate [cytosol] + H+ [cytosol] + ala-L-Thr-L [cytosol]
   Genes: (649758_._3_._peg_._2261 or 649758_._3_._peg_._843) or (649758_._3_._peg_._2259 or 649758_._3_._peg_._841) or (649758_._3_._peg_._2260 or 649758_._3_._peg_._844) or (649758_._3_._peg_._1237 or 649758_._3_._peg_._1949 or 649758_._3_._peg_._1963 or 649758_._3_._peg_._2255 or 649758_._3_._peg_._2256 or 649758_._3_._peg_._2257 or 649758_._3_._peg_._2286 or 649758_._3_._peg_._2304 or 649758_._3_._peg_._358 or 649758_._3_._peg_._449 or 649758_._3_._peg_._451 or 649758_._3_._peg_._840)

7. Dipeptide transport via ABC system (ala-glu), EC 3.A.1.5.-
   H2O [cytosol] + ATP [cytosol] + ala-L-glu-L [extracellular] → ADP [cytosol] + Phosphate [cytosol] + H+ [cytosol] + ala-L-glu-L [cytosol]
   Genes: (649758_._3_._peg_._2261 or 649758_._3_._peg_._843) or (649758_._3_._peg_._2259 or 649758_._3_._peg_._841) or (649758_._3_._peg_._2260 or 649758_._3_._peg_._844) or (649758_._3_._peg_._1237 or 649758_._3_._peg_._1949 or 649758_._3_._peg_._1963 or 649758_._3_._peg_._2255 or 649758_._3_._peg_._2256 or 649758_._3_._peg_._2257 or 649758_._3_._peg_._2286 or 649758_._3_._peg_._2304 or 649758_._3_._peg_._358 or 649758_._3_._peg_._449 or 649758_._3_._peg_._451 or 649758_._3_._peg_._840)

8. salicin transport via PEP:Pyr PTS
   Phosphoenolpyruvate [cytosol] + Salicin [extracellular] ⇌ Pyruvate [cytosol] + Salicin-6P [cytosol]
   Genes: 649758_._3_._peg_._1230 or 649758_._3_._peg_._642

9. D-glucosamine transport via PEP:Pyr PTS
   Phosphoenolpyruvate [cytosol] + GLUM [extracellular] ⇌ Pyruvate [cytosol] + D-Glucosamine phosphate [cytosol]
   Genes: 649758_._3_._peg_._1230 or 649758_._3_._peg_._642

10. D-fructose transport via PEP:Pyr PTS
   Phosphoenolpyruvate [cytosol] + D-Fructose [extracellular] ⇌ Pyruvate [cytosol] + D-fructose-1-phosphate [cytosol]
   Genes: 649758_._3_._peg_._1230 or 649758_._3_._peg_._642

11. mannitol transport via PEP:Pyr PTS
   Phosphoenolpyruvate [cytosol] + D-Mannitol [extracellular] ⇌ Pyruvate [cytosol] + D-mannitol-1-phosphate [cytosol]
   Genes: 649758_._3_._peg_._1230 or 649758_._3_._peg_._642

12. maltose transport via PEP:Pyr PTS
   Phosphoenolpyruvate [cytosol] + Maltose [extracellular] ⇌ Pyruvate [cytosol] + maltose-6-phosphate [cytosol]
   Genes: 649758_._3_._peg_._1230 or 649758_._3_._peg_._642

13. sucrose transport via PEP:Pyr PTS
   Phosphoenolpyruvate [cytosol] + Sucrose [extracellular] ⇌ Pyruvate [cytosol] + 6-Phosphosucrose [cytosol]
   Genes: 649758_._3_._peg_._1230 or 649758_._3_._peg_._642

14. Galactitol transport via PEP:Pyr PTS
   Phosphoenolpyruvate [cytosol] + Dulcose [extracellular] ⇌ Pyruvate [cytosol] + Galactitol 1-phosphate [cytosol]
   Genes: 649758_._3_._peg_._1230 or 649758_._3_._peg_._642

15. N-Acetyl-D-glucosamine transport via PEP:Pyr PTS
   Phosphoenolpyruvate [cytosol] + N-Acetyl-D-glucosamine [extracellular] ⇌ Pyruvate [cytosol] + N-Acetyl-D-glucosamine 6-phosphate [cytosol]
   Genes: 649758_._3_._peg_._1230 or 649758_._3_._peg_._642

16. arbutin transport via PEP:Pyr PTS
   Phosphoenolpyruvate [cytosol] + Ursin [extracellular] ⇌ Pyruvate [cytosol] + Arbutin-6P [cytosol]
   Genes: 649758_._3_._peg_._1230 or 649758_._3_._peg_._642

17. D-sorbitol transport via PEP:Pyr PTS
   Phosphoenolpyruvate [cytosol] + Sorbitol [extracellular] ⇌ Pyruvate [cytosol] + Sorbitol 6-phosphate [cytosol]
   Genes: 649758_._3_._peg_._1230 or 649758_._3_._peg_._642

18. D-mannose transport via PEP:Pyr PTS
   Phosphoenolpyruvate [cytosol] + D-Mannose [extracellular] ⇌ Pyruvate [cytosol] + D-mannose-6-phosphate [cytosol]
   Genes: 649758_._3_._peg_._2151 or ((649758_._3_._peg_._1230 or 649758_._3_._peg_._642) and 649758_._3_._peg_._2152 and 649758_._3_._peg_._2153)

19. D-glucose transport via PEP:Pyr PTS
   D-Glucose [extracellular] + Phosphoenolpyruvate [cytosol] ⇌ Pyruvate [cytosol] + D-glucose-6-phosphate [cytosol]
   Genes: 649758_._3_._peg_._1230 or 649758_._3_._peg_._642

20. trehalose transport via PEP:Pyr PTS
   Phosphoenolpyruvate [cytosol] + TRHL [extracellular] ⇌ Pyruvate [cytosol] + Trehalose 6-phosphate [cytosol]
   Genes: 649758_._3_._peg_._1230 or 649758_._3_._peg_._642

21. Cadmium-translocating P-type ATPase, EC 3.6.3.3, 3.6.3.46, 3.A.3.-.-
   H2O [cytosol] + ATP [cytosol] + Cd2+ [cytosol] → ADP [cytosol] + Phosphate [cytosol] + H+ [cytosol] + Cd2+ [extracellular]
   Genes: 649758_._3_._peg_._1439 or 649758_._3_._peg_._1443 or 649758_._3_._peg_._1944

22. H2Ot5
   H2O [cytosol] → H2O [extracellular]

23. glycerol-3-phosphate transport in via proton symport
   H+ [extracellular] + Glycerol-3-phosphate [extracellular] ⇌ H+ [cytosol] + Glycerol-3-phosphate [cytosol]
   Genes: 649758_._3_._peg_._244

24. L-arabinose transport via proton symport
   H+ [extracellular] + L-Arabinose [extracellular] ⇌ H+ [cytosol] + L-Arabinose [cytosol]
   Genes: 649758_._3_._peg_._1893

25. oligopeptide-transporting ATPase, EC 3.6.3.23, 3.A.1.5.-
   H2O [cytosol] + ATP [cytosol] + Cys-Gly [extracellular] → ADP [cytosol] + Phosphate [cytosol] + H+ [cytosol] + Cys-Gly [cytosol]
   Genes: (649758_._3_._peg_._2261 or 649758_._3_._peg_._843) or (649758_._3_._peg_._2259 or 649758_._3_._peg_._841) or (649758_._3_._peg_._2260 or 649758_._3_._peg_._844) or (649758_._3_._peg_._1237 or 649758_._3_._peg_._1949 or 649758_._3_._peg_._1963 or 649758_._3_._peg_._2255 or 649758_._3_._peg_._2256 or 649758_._3_._peg_._2257 or 649758_._3_._peg_._2286 or 649758_._3_._peg_._2304 or 649758_._3_._peg_._358 or 649758_._3_._peg_._449 or 649758_._3_._peg_._451 or 649758_._3_._peg_._840)

26. D-gluconate transport via proton symport, reversible
   H+ [extracellular] + GLCN [extracellular] ⇌ H+ [cytosol] + GLCN [cytosol]
   Genes: 649758_._3_._peg_._1197 or 649758_._3_._peg_._1206

27. Ammonia transport via diffusion
   NH3 [extracellular] ⇌ NH3 [cytosol]
   Genes: 649758_._3_._peg_._760

28. arginine/ornithine antiporter
   L-Arginine [extracellular] + Ornithine [cytosol] ⇌ L-Arginine [cytosol] + Ornithine [extracellular]
   Genes: 649758_._3_._peg_._1 or 649758_._3_._peg_._1882 or 649758_._3_._peg_._4 or 649758_._3_._peg_._61

29. nickel transport via ABC system, EC 3.6.3.24, 7.2.2.i
   H2O [cytosol] + ATP [cytosol] + Ni2+ [extracellular] → ADP [cytosol] + Phosphate [cytosol] + H+ [cytosol] + Ni2+ [cytosol]
   Genes: 649758_._3_._peg_._1383

30. NMN permease
   Nicotinamide ribonucleotide [extracellular] ⇌ Nicotinamide ribonucleotide [cytosol]
   Genes: 649758_._3_._peg_._789

31. oligopeptide-transporting ATPase, EC 3.6.3.23, 3.A.1.5.-
   H2O [cytosol] + ATP [cytosol] + Gly-Met [extracellular] → ADP [cytosol] + Phosphate [cytosol] + H+ [cytosol] + Gly-Met [cytosol]
   Genes: (649758_._3_._peg_._2261 or 649758_._3_._peg_._843) or (649758_._3_._peg_._2259 or 649758_._3_._peg_._841) or (649758_._3_._peg_._2260 or 649758_._3_._peg_._844) or (649758_._3_._peg_._1237 or 649758_._3_._peg_._1949 or 649758_._3_._peg_._1963 or 649758_._3_._peg_._2255 or 649758_._3_._peg_._2256 or 649758_._3_._peg_._2257 or 649758_._3_._peg_._2286 or 649758_._3_._peg_._2304 or 649758_._3_._peg_._358 or 649758_._3_._peg_._449 or 649758_._3_._peg_._451 or 649758_._3_._peg_._840)

32. phosphate-transporting ATPase, EC 3.6.3.27, 3.A.1.7.-, 7.3.2.1
   H2O [cytosol] + ATP [cytosol] + Phosphate [extracellular] ⇌ ADP [cytosol] + 2 Phosphate [cytosol] + H+ [cytosol]
   Genes: (649758_._3_._peg_._1494 or 649758_._3_._peg_._2075 or 649758_._3_._peg_._2076) and (649758_._3_._peg_._1495 or 649758_._3_._peg_._2077) and (649758_._3_._peg_._1496 or 649758_._3_._peg_._2078) and (649758_._3_._peg_._1497 or 649758_._3_._peg_._2079)

33. nonpolar-amino-acid-transporting ATPase, EC 3.6.3.22
   H2O [cytosol] + ATP [cytosol] + L-Methionine [extracellular] → ADP [cytosol] + Phosphate [cytosol] + L-Methionine [cytosol] + H+ [cytosol]
   Genes: 649758_._3_._peg_._2300 and 649758_._3_._peg_._2302

34. cytochrome oxidase bo3 (ubiquinol-8: 2.5 protons)
   0.5 O2 [cytosol] + 2.5 H+ [cytosol] + Ubiquinol-8 [cytosol] → H2O [cytosol] + 2.5 H+ [extracellular] + Ubiquinone-8 [cytosol]
   Genes: 649758_._3_._peg_._1147 and 649758_._3_._peg_._1148

35. Choline ABC transport
   H2O [cytosol] + ATP [cytosol] + Choline sulfate [extracellular] → ADP [cytosol] + Phosphate [cytosol] + H+ [cytosol] + Choline sulfate [cytosol]
   Genes: 649758_._3_._peg_._945

36. zinc transport via ABC system, EC 3.A.1.15.-, 7.2.2.s
   H2O [cytosol] + ATP [cytosol] + Zn2+ [extracellular] → ADP [cytosol] + Phosphate [cytosol] + Zn2+ [cytosol] + H+ [cytosol]
   Genes: 649758_._3_._peg_._1583

37. choline transport via ABC system
   H2O [cytosol] + ATP [cytosol] + Choline [extracellular] → ADP [cytosol] + Phosphate [cytosol] + H+ [cytosol] + Choline [cytosol]
   Genes: 649758_._3_._peg_._945

38. oligopeptide-transporting ATPase, EC 3.6.3.23, 3.A.1.5.-
   H2O [cytosol] + ATP [cytosol] + ala-L-asp-L [extracellular] → ADP [cytosol] + Phosphate [cytosol] + H+ [cytosol] + ala-L-asp-L [cytosol]
   Genes: (649758_._3_._peg_._2261 or 649758_._3_._peg_._843) or (649758_._3_._peg_._2259 or 649758_._3_._peg_._841) or (649758_._3_._peg_._2260 or 649758_._3_._peg_._844) or (649758_._3_._peg_._1237 or 649758_._3_._peg_._1949 or 649758_._3_._peg_._1963 or 649758_._3_._peg_._2255 or 649758_._3_._peg_._2256 or 649758_._3_._peg_._2257 or 649758_._3_._peg_._2286 or 649758_._3_._peg_._2304 or 649758_._3_._peg_._358 or 649758_._3_._peg_._449 or 649758_._3_._peg_._451 or 649758_._3_._peg_._840)

39. 2-dehydro-3-deoxy-D-gluconate transport via proton symport, reversible
   H+ [extracellular] + 2-keto-3-deoxygluconate [extracellular] ⇌ H+ [cytosol] + 2-keto-3-deoxygluconate [cytosol]
   Genes: 649758_._3_._peg_._908

40. Gly-Phe ABC transporters, EC 3.A.1.5.-
   H2O [cytosol] + ATP [cytosol] + Gly-Phe [extracellular] → ADP [cytosol] + Phosphate [cytosol] + H+ [cytosol] + Gly-Phe [cytosol]
   Genes: (649758_._3_._peg_._2261 or 649758_._3_._peg_._843) or (649758_._3_._peg_._2259 or 649758_._3_._peg_._841) or (649758_._3_._peg_._2260 or 649758_._3_._peg_._844) or (649758_._3_._peg_._1237 or 649758_._3_._peg_._1949 or 649758_._3_._peg_._1963 or 649758_._3_._peg_._2255 or 649758_._3_._peg_._2256 or 649758_._3_._peg_._2257 or 649758_._3_._peg_._2286 or 649758_._3_._peg_._2304 or 649758_._3_._peg_._358 or 649758_._3_._peg_._449 or 649758_._3_._peg_._451 or 649758_._3_._peg_._840)

41. D-serine transport via proton symport, EC 2.A.3.1.-
   H+ [extracellular] + D-Serine [extracellular] ⇌ H+ [cytosol] + D-Serine [cytosol]
   Genes: 649758_._3_._peg_._1559 or 649758_._3_._peg_._783

42. 4-aminobutyrate/glutamate antiport
   L-Glutamate [extracellular] + GABA [cytosol] ⇌ L-Glutamate [cytosol] + GABA [extracellular]
   Genes: 649758_._3_._peg_._1256

43. GLUt2
   L-Glutamate [extracellular] + H+ [extracellular] ⇌ L-Glutamate [cytosol] + H+ [cytosol]
   Genes: 649758_._3_._peg_._447

44. SERt2, EC 2.A.42.-.-
   L-Serine [extracellular] + H+ [extracellular] ⇌ L-Serine [cytosol] + H+ [cytosol]
   Genes: 649758_._3_._peg_._1559 or 649758_._3_._peg_._783

45. D-xylose transport in via proton symport
   H+ [extracellular] + Xylose [extracellular] ⇌ H+ [cytosol] + Xylose [cytosol]
   Genes: 649758_._3_._peg_._1893 or (649758_._3_._peg_._1420 or 649758_._3_._peg_._1427 or 649758_._3_._peg_._1595 or 649758_._3_._peg_._1957 or 649758_._3_._peg_._356) or (649758_._3_._peg_._503 or 649758_._3_._peg_._853)

46. D-methionine transport via ABC system, EC 7.4.2.j
   H2O [cytosol] + ATP [cytosol] + D-Methionine [extracellular] → ADP [cytosol] + Phosphate [cytosol] + H+ [cytosol] + D-Methionine [cytosol]
   Genes: 649758_._3_._peg_._2300 and 649758_._3_._peg_._2302

47. Aspartate-H+ symport
   L-Aspartate [extracellular] + H+ [extracellular] ⇌ L-Aspartate [cytosol] + H+ [cytosol]
   Genes: 649758_._3_._peg_._447

48. Butyro-betaine ABC transport
   H2O [cytosol] + ATP [cytosol] + Butyro-betaine [extracellular] → ADP [cytosol] + Phosphate [cytosol] + H+ [cytosol] + Butyro-betaine [cytosol]
   Genes: 649758_._3_._peg_._2335 and 649758_._3_._peg_._2336 and 649758_._3_._peg_._2336

49. Gly-Cys ABC transporters, EC 3.A.1.5.-
   H2O [cytosol] + ATP [cytosol] + Gly-Cys [extracellular] → ADP [cytosol] + Phosphate [cytosol] + H+ [cytosol] + Gly-Cys [cytosol]
   Genes: (649758_._3_._peg_._2261 or 649758_._3_._peg_._843) or (649758_._3_._peg_._2259 or 649758_._3_._peg_._841) or (649758_._3_._peg_._2260 or 649758_._3_._peg_._844) or (649758_._3_._peg_._1237 or 649758_._3_._peg_._1949 or 649758_._3_._peg_._1963 or 649758_._3_._peg_._2255 or 649758_._3_._peg_._2256 or 649758_._3_._peg_._2257 or 649758_._3_._peg_._2286 or 649758_._3_._peg_._2304 or 649758_._3_._peg_._358 or 649758_._3_._peg_._449 or 649758_._3_._peg_._451 or 649758_._3_._peg_._840)

50. Xanthine ion-coupled transport, EC 2.A.40.-.-
   H+ [extracellular] + XAN [extracellular] ⇌ H+ [cytosol] + XAN [cytosol]
   Genes: 649758_._3_._peg_._2181 or 649758_._3_._peg_._791

51. oligopeptide-transporting ATPase, EC 3.6.3.23, 3.A.1.5.-
   H2O [cytosol] + ATP [cytosol] + Gly-Gln [extracellular] → ADP [cytosol] + Phosphate [cytosol] + H+ [cytosol] + Gly-Gln [cytosol]
   Genes: (649758_._3_._peg_._2261 or 649758_._3_._peg_._843) or (649758_._3_._peg_._2259 or 649758_._3_._peg_._841) or (649758_._3_._peg_._2260 or 649758_._3_._peg_._844) or (649758_._3_._peg_._1237 or 649758_._3_._peg_._1949 or 649758_._3_._peg_._1963 or 649758_._3_._peg_._2255 or 649758_._3_._peg_._2256 or 649758_._3_._peg_._2257 or 649758_._3_._peg_._2286 or 649758_._3_._peg_._2304 or 649758_._3_._peg_._358 or 649758_._3_._peg_._449 or 649758_._3_._peg_._451 or 649758_._3_._peg_._840)

52. allantoin transport in via proton symport
   H+ [extracellular] + Allantoin [extracellular] ⇌ H+ [cytosol] + Allantoin [cytosol]
   Genes: 649758_._3_._peg_._550 or 649758_._3_._peg_._625

53. riboflavin transport in via proton symport
   H+ [extracellular] + Riboflavin [extracellular] ⇌ H+ [cytosol] + Riboflavin [cytosol]
   Genes: 649758_._3_._peg_._1610

54. D-alanine transport via proton symport, EC 2.A.3.1.-
   H+ [extracellular] + D-Alanine [extracellular] ⇌ H+ [cytosol] + D-Alanine [cytosol]
   Genes: (649758_._3_._peg_._1559 or 649758_._3_._peg_._783) or (649758_._3_._peg_._1559 or 649758_._3_._peg_._783)

55. D-galactose transport in via proton symport
   H+ [extracellular] + Galactose [extracellular] ⇌ H+ [cytosol] + Galactose [cytosol]
   Genes: 649758_._3_._peg_._1893 or (649758_._3_._peg_._1195 or 649758_._3_._peg_._381)

56. cytosine transport in via proton symport
   H+ [extracellular] + Cytosine [extracellular] ⇌ H+ [cytosol] + Cytosine [cytosol]
   Genes: 649758_._3_._peg_._550 or 649758_._3_._peg_._625

57. Thiamine transporter
   H+ [extracellular] + Thiamin [extracellular] ⇌ H+ [cytosol] + Thiamin [cytosol]
   Genes: 649758_._3_._peg_._550 or 649758_._3_._peg_._625

58. L-lysine reversible transport via proton symport
   L-Lysine [extracellular] + H+ [extracellular] ⇌ L-Lysine [cytosol] + H+ [cytosol]
   Genes: 649758_._3_._peg_._1923

59. Glycine betaine transport via ABC system, EC 3.A.1.12.-
   H2O [cytosol] + ATP [cytosol] + BET [extracellular] → ADP [cytosol] + Phosphate [cytosol] + H+ [cytosol] + BET [cytosol]
   Genes: (649758_._3_._peg_._2335 and 649758_._3_._peg_._2336 and 649758_._3_._peg_._2336) or 649758_._3_._peg_._2335

60. Gly-Try ABC transporters, EC 3.A.1.5.-
   H2O [cytosol] + ATP [cytosol] + Gly-Tyr [extracellular] → ADP [cytosol] + Phosphate [cytosol] + H+ [cytosol] + Gly-Tyr [cytosol]
   Genes: (649758_._3_._peg_._2261 or 649758_._3_._peg_._843) or (649758_._3_._peg_._2259 or 649758_._3_._peg_._841) or (649758_._3_._peg_._2260 or 649758_._3_._peg_._844) or (649758_._3_._peg_._1237 or 649758_._3_._peg_._1949 or 649758_._3_._peg_._1963 or 649758_._3_._peg_._2255 or 649758_._3_._peg_._2256 or 649758_._3_._peg_._2257 or 649758_._3_._peg_._2286 or 649758_._3_._peg_._2304 or 649758_._3_._peg_._358 or 649758_._3_._peg_._449 or 649758_._3_._peg_._451 or 649758_._3_._peg_._840)

61. ATP phosphohydrolase (ferric-ion-transporting), EC 3.6.3.30, 7.2.2.e
   H2O [cytosol] + ATP [cytosol] + fe3 [extracellular] → ADP [cytosol] + Phosphate [cytosol] + H+ [cytosol] + fe3 [cytosol]

62. Proton sodium antiport
   H+ [cytosol] + Na+ [extracellular] ⇌ H+ [extracellular] + Na+ [cytosol]
   Genes: (649758_._3_._peg_._1475 or 649758_._3_._peg_._881 or 649758_._3_._peg_._882) or (649758_._3_._peg_._1046 or 649758_._3_._peg_._2033 or 649758_._3_._peg_._2263 or 649758_._3_._peg_._9) or (649758_._3_._peg_._1046 or 649758_._3_._peg_._2033 or 649758_._3_._peg_._2263 or 649758_._3_._peg_._9)

63. manganese transport in via proton symport, EC 2.A.55.-.-
   Mn2+ [extracellular] + H+ [extracellular] → Mn2+ [cytosol] + H+ [cytosol]
   Genes: 649758_._3_._peg_._153 or 649758_._3_._peg_._631 or 649758_._3_._peg_._904

64. cobalt transport in/out via permease (no H+)
   Co2+ [cytosol] ⇌ Co2+ [extracellular]
   Genes: 649758_._3_._peg_._962

65. arsenobetaine transport in via ABC system
   H2O [cytosol] + ATP [cytosol] + ARSENOBETAINE [extracellular] → ADP [cytosol] + Phosphate [cytosol] + H+ [cytosol] + ARSENOBETAINE [cytosol]
   Genes: 649758_._3_._peg_._2335 and 649758_._3_._peg_._2336 and 649758_._3_._peg_._2336

66. L-methionine S-oxide transport via ABC system
   H2O [cytosol] + ATP [cytosol] + L-Methionine S-oxide [extracellular] → ADP [cytosol] + Phosphate [cytosol] + H+ [cytosol] + L-Methionine S-oxide [cytosol]
   Genes: 649758_._3_._peg_._2300 and 649758_._3_._peg_._2302

67. Mercury (Hg+2) ABC transporter
   H2O [cytosol] + ATP [cytosol] + Hg2+ [cytosol] → ADP [cytosol] + Phosphate [cytosol] + H+ [cytosol] + Hg2+ [extracellular]
   Genes: 649758_._3_._peg_._1439 or 649758_._3_._peg_._1443 or 649758_._3_._peg_._1944

68. oligopeptide-transporting ATPase, EC 3.6.3.23, 3.A.1.5.-
   H2O [cytosol] + ATP [cytosol] + Ala-Leu [extracellular] → ADP [cytosol] + Phosphate [cytosol] + H+ [cytosol] + Ala-Leu [cytosol]
   Genes: (649758_._3_._peg_._2261 or 649758_._3_._peg_._843) or (649758_._3_._peg_._2259 or 649758_._3_._peg_._841) or (649758_._3_._peg_._2260 or 649758_._3_._peg_._844) or (649758_._3_._peg_._1237 or 649758_._3_._peg_._1949 or 649758_._3_._peg_._1963 or 649758_._3_._peg_._2255 or 649758_._3_._peg_._2256 or 649758_._3_._peg_._2257 or 649758_._3_._peg_._2286 or 649758_._3_._peg_._2304 or 649758_._3_._peg_._358 or 649758_._3_._peg_._449 or 649758_._3_._peg_._451 or 649758_._3_._peg_._840)

69. ethanolamine transport in/out via proton symport, EC 2.A.3.5.-
   H+ [extracellular] + Aminoethanol [extracellular] ⇌ H+ [cytosol] + Aminoethanol [cytosol]
   Genes: 649758_._3_._peg_._109

70. oligopeptide-transporting ATPase, EC 3.6.3.23
   H2O [cytosol] + ATP [cytosol] + gly-asp-L [extracellular] → ADP [cytosol] + Phosphate [cytosol] + H+ [cytosol] + gly-asp-L [cytosol]
   Genes: (649758_._3_._peg_._2261 or 649758_._3_._peg_._843) or (649758_._3_._peg_._2259 or 649758_._3_._peg_._841) or (649758_._3_._peg_._2260 or 649758_._3_._peg_._844) or (649758_._3_._peg_._1237 or 649758_._3_._peg_._1949 or 649758_._3_._peg_._1963 or 649758_._3_._peg_._2255 or 649758_._3_._peg_._2256 or 649758_._3_._peg_._2257 or 649758_._3_._peg_._2286 or 649758_._3_._peg_._2304 or 649758_._3_._peg_._358 or 649758_._3_._peg_._449 or 649758_._3_._peg_._451 or 649758_._3_._peg_._840)

71. cytochrome oxidase bd (menaquinol-8: 2 protons)
   0.5 O2 [cytosol] + 2 H+ [cytosol] + Menaquinol 8 [cytosol] → H2O [cytosol] + 2 H+ [extracellular] + Menaquinone 8 [cytosol]
   Genes: 649758_._3_._peg_._1147 or 649758_._3_._peg_._1148

72. Hypoxanthine ion-coupled transport
   H+ [extracellular] + HYXN [extracellular] ⇌ H+ [cytosol] + HYXN [cytosol]
   Genes: 649758_._3_._peg_._264

73. Crotono-betaine ABC transport
   H2O [cytosol] + ATP [cytosol] + crotonobetaine [extracellular] → ADP [cytosol] + Phosphate [cytosol] + H+ [cytosol] + crotonobetaine [cytosol]
   Genes: 649758_._3_._peg_._2335 and 649758_._3_._peg_._2336 and 649758_._3_._peg_._2336

74. Dipeptide transport via ABC system (gly-pro-L), EC 3.A.1.5.-
   H2O [cytosol] + ATP [cytosol] + gly-pro-L [extracellular] → ADP [cytosol] + Phosphate [cytosol] + H+ [cytosol] + gly-pro-L [cytosol]
   Genes: (649758_._3_._peg_._2261 or 649758_._3_._peg_._843) or (649758_._3_._peg_._2259 or 649758_._3_._peg_._841) or (649758_._3_._peg_._2260 or 649758_._3_._peg_._844) or (649758_._3_._peg_._1237 or 649758_._3_._peg_._1949 or 649758_._3_._peg_._1963 or 649758_._3_._peg_._2255 or 649758_._3_._peg_._2256 or 649758_._3_._peg_._2257 or 649758_._3_._peg_._2286 or 649758_._3_._peg_._2304 or 649758_._3_._peg_._358 or 649758_._3_._peg_._449 or 649758_._3_._peg_._451 or 649758_._3_._peg_._840)

75. Gly-Leu ABC transporters, EC 3.A.1.5.-
   H2O [cytosol] + ATP [cytosol] + Gly-Leu [extracellular] → ADP [cytosol] + Phosphate [cytosol] + H+ [cytosol] + Gly-Leu [cytosol]
   Genes: (649758_._3_._peg_._2261 or 649758_._3_._peg_._843) or (649758_._3_._peg_._2259 or 649758_._3_._peg_._841) or (649758_._3_._peg_._2260 or 649758_._3_._peg_._844) or (649758_._3_._peg_._1237 or 649758_._3_._peg_._1949 or 649758_._3_._peg_._1963 or 649758_._3_._peg_._2255 or 649758_._3_._peg_._2256 or 649758_._3_._peg_._2257 or 649758_._3_._peg_._2286 or 649758_._3_._peg_._2304 or 649758_._3_._peg_._358 or 649758_._3_._peg_._449 or 649758_._3_._peg_._451 or 649758_._3_._peg_._840)

76. O2 transport via diffusion
   O2 [extracellular] ⇌ O2 [cytosol]

77. Dipeptide transport via ABC system (gly-glu)
   H2O [cytosol] + ATP [cytosol] + gly-glu-L [extracellular] → ADP [cytosol] + Phosphate [cytosol] + H+ [cytosol] + gly-glu-L [cytosol]
   Genes: (649758_._3_._peg_._2261 or 649758_._3_._peg_._843) or (649758_._3_._peg_._2259 or 649758_._3_._peg_._841) or (649758_._3_._peg_._2260 or 649758_._3_._peg_._844) or (649758_._3_._peg_._1237 or 649758_._3_._peg_._1949 or 649758_._3_._peg_._1963 or 649758_._3_._peg_._2255 or 649758_._3_._peg_._2256 or 649758_._3_._peg_._2257 or 649758_._3_._peg_._2286 or 649758_._3_._peg_._2304 or 649758_._3_._peg_._358 or 649758_._3_._peg_._449 or 649758_._3_._peg_._451 or 649758_._3_._peg_._840)

78. oligopeptide-transporting ATPase, EC 3.6.3.23, 3.A.1.5.-
   H2O [cytosol] + ATP [cytosol] + Ala-Gln [extracellular] → ADP [cytosol] + Phosphate [cytosol] + H+ [cytosol] + Ala-Gln [cytosol]
   Genes: (649758_._3_._peg_._2261 or 649758_._3_._peg_._843) or (649758_._3_._peg_._2259 or 649758_._3_._peg_._841) or (649758_._3_._peg_._2260 or 649758_._3_._peg_._844) or (649758_._3_._peg_._1237 or 649758_._3_._peg_._1949 or 649758_._3_._peg_._1963 or 649758_._3_._peg_._2255 or 649758_._3_._peg_._2256 or 649758_._3_._peg_._2257 or 649758_._3_._peg_._2286 or 649758_._3_._peg_._2304 or 649758_._3_._peg_._358 or 649758_._3_._peg_._449 or 649758_._3_._peg_._451 or 649758_._3_._peg_._840)

79. Uracil permease, EC 2.A.40.-.-
   H+ [extracellular] + Uracil [extracellular] ⇌ H+ [cytosol] + Uracil [cytosol]
   Genes: (649758_._3_._peg_._550 or 649758_._3_._peg_._625) or 649758_._3_._peg_._1907

80. ATP phosphohydrolase (polar-amino-acid-importing), EC 3.6.3.21, 7.4.2.1
   H2O [cytosol] + ATP [cytosol] + L-Glutamine [extracellular] → ADP [cytosol] + Phosphate [cytosol] + L-Glutamine [cytosol] + H+ [cytosol]
   Genes: 649758_._3_._peg_._2043 or 649758_._3_._peg_._2250

81. Dipeptide transport via ABC system (met-ala), EC 3.A.1.5.-
   H2O [cytosol] + ATP [cytosol] + met-L-ala-L [extracellular] → ADP [cytosol] + Phosphate [cytosol] + H+ [cytosol] + met-L-ala-L [cytosol]
   Genes: (649758_._3_._peg_._2261 or 649758_._3_._peg_._843) or (649758_._3_._peg_._2259 or 649758_._3_._peg_._841) or (649758_._3_._peg_._2260 or 649758_._3_._peg_._844) or (649758_._3_._peg_._1237 or 649758_._3_._peg_._1949 or 649758_._3_._peg_._1963 or 649758_._3_._peg_._2255 or 649758_._3_._peg_._2256 or 649758_._3_._peg_._2257 or 649758_._3_._peg_._2286 or 649758_._3_._peg_._2304 or 649758_._3_._peg_._358 or 649758_._3_._peg_._449 or 649758_._3_._peg_._451 or 649758_._3_._peg_._840)

82. Dipeptide transport via ABC system (gly-asn), EC 3.A.1.5.-
   H2O [cytosol] + ATP [cytosol] + gly-asn-L [extracellular] → ADP [cytosol] + Phosphate [cytosol] + H+ [cytosol] + gly-asn-L [cytosol]
   Genes: (649758_._3_._peg_._2261 or 649758_._3_._peg_._843) or (649758_._3_._peg_._2259 or 649758_._3_._peg_._841) or (649758_._3_._peg_._2260 or 649758_._3_._peg_._844) or (649758_._3_._peg_._1237 or 649758_._3_._peg_._1949 or 649758_._3_._peg_._1963 or 649758_._3_._peg_._2255 or 649758_._3_._peg_._2256 or 649758_._3_._peg_._2257 or 649758_._3_._peg_._2286 or 649758_._3_._peg_._2304 or 649758_._3_._peg_._358 or 649758_._3_._peg_._449 or 649758_._3_._peg_._451 or 649758_._3_._peg_._840)

83. Potassium uptake, EC 1.A.1.-.-
   K+ [extracellular] ⇌ K+ [cytosol]
   Genes: 649758_._3_._peg_._470

84. Lactose transport via proton symport
   H+ [extracellular] + LACT [extracellular] ⇌ H+ [cytosol] + LACT [cytosol]
   Genes: 649758_._3_._peg_._1888

85. oligopeptide-transporting ATPase, EC 3.6.3.23, 3.A.1.5.-
   H2O [cytosol] + ATP [cytosol] + Ala-His [extracellular] → ADP [cytosol] + Phosphate [cytosol] + H+ [cytosol] + Ala-His [cytosol]
   Genes: (649758_._3_._peg_._2261 or 649758_._3_._peg_._843) or (649758_._3_._peg_._2259 or 649758_._3_._peg_._841) or (649758_._3_._peg_._2260 or 649758_._3_._peg_._844) or (649758_._3_._peg_._1237 or 649758_._3_._peg_._1949 or 649758_._3_._peg_._1963 or 649758_._3_._peg_._2255 or 649758_._3_._peg_._2256 or 649758_._3_._peg_._2257 or 649758_._3_._peg_._2286 or 649758_._3_._peg_._2304 or 649758_._3_._peg_._358 or 649758_._3_._peg_._449 or 649758_._3_._peg_._451 or 649758_._3_._peg_._840)

86. thiamine transport via ABC system, EC 7.6.2.p
   H2O [cytosol] + ATP [cytosol] + Thiamin [extracellular] → ADP [cytosol] + Phosphate [cytosol] + H+ [cytosol] + Thiamin [cytosol]
   Genes: 649758_._3_._peg_._2190 and 649758_._3_._peg_._2191

87. CO2 transporter via diffusion
   CO2 [extracellular] ⇌ CO2 [cytosol]

88. ATP-dependent permease AUS1
   Lanosterol [extracellular] → Lanosterol [cytosol]

89. chlorideion transport out via diffusion
   Cl- [extracellular] → Cl- [cytosol]

90. Heme transport via ABC system
   H2O [cytosol] + ATP [cytosol] + Heme [extracellular] → ADP [cytosol] + Phosphate [cytosol] + Heme [cytosol] + H+ [cytosol]

91. ATP phosphohydrolase (polar-amino-acid-importing), EC 3.6.3.21, 3.A.1.3.-
   H2O [cytosol] + ATP [cytosol] + L-Arginine [extracellular] → ADP [cytosol] + Phosphate [cytosol] + L-Arginine [cytosol] + H+ [cytosol]

92. Pantothenate sodium symporter
   PAN [extracellular] + Na+ [extracellular] → PAN [cytosol] + Na+ [cytosol]

93. calcium transport in/out via proton antiporter, EC 2.A.19.-.-
   Ca2+ [extracellular] + H+ [cytosol] → Ca2+ [cytosol] + H+ [extracellular]

94. M-diaminopimelic acid ABC transport, EC 7.4.2.-
   H2O [cytosol] + ATP [cytosol] + meso-2,6-Diaminopimelate [extracellular] → ADP [cytosol] + Phosphate [cytosol] + H+ [cytosol] + meso-2,6-Diaminopimelate [cytosol]

95. L-tryptophan transport in via proton symport, EC 2.A.3.1.-
   L-Tryptophan [extracellular] + H+ [extracellular] → L-Tryptophan [cytosol] + H+ [cytosol]

96. Branched chain amino acid:H+ symporter (Isoleucine)
   H+ [extracellular] + L-Isoleucine [extracellular] → H+ [cytosol] + L-Isoleucine [cytosol]

97. Transport of putrescine, extracellular
   H+ [extracellular] + Putrescine [extracellular] → H+ [cytosol] + Putrescine [cytosol]

98. Menaquinone transport
   Menaquinone 7 [extracellular] → Menaquinone 7 [cytosol]

99. Hexadecanoate transport via proton symport
   H+ [extracellular] + Palmitate [extracellular] → H+ [cytosol] + Palmitate [cytosol]

100. Octadecanoate transport via proton symport
   H+ [extracellular] + ocdca [extracellular] → H+ [cytosol] + ocdca [cytosol]

101. L-valine transport in via proton symport
   H+ [extracellular] + L-Valine [extracellular] → H+ [cytosol] + L-Valine [cytosol]

102. spermidine transport via ABC system, EC 3.6.3.31
   H2O [cytosol] + ATP [cytosol] + Spermidine [extracellular] → ADP [cytosol] + Phosphate [cytosol] + H+ [cytosol] + Spermidine [cytosol]

103. folate transport via proton simport
   H+ [extracellular] + Folate [extracellular] → H+ [cytosol] + Folate [cytosol]

104. Copper transport via ABC system
   H2O [cytosol] + ATP [cytosol] + Cu2+ [extracellular] → ADP [cytosol] + Phosphate [cytosol] + Cu2+ [cytosol] + H+ [cytosol]
   Genes: 649758_._3_._peg_._1439 or 649758_._3_._peg_._1443 or 649758_._3_._peg_._1944

105. Copper-transporting ATPase, EC 3.6.3.-, 3.6.3.4, 3.A.3.-.-
   H2O [cytosol] + ATP [cytosol] + Cu2+ [cytosol] → ADP [cytosol] + Phosphate [cytosol] + Cu2+ [extracellular] + H+ [cytosol]
   Genes: 649758_._3_._peg_._1439 or 649758_._3_._peg_._1443 or 649758_._3_._peg_._1944

106. Mg2+-importing ATPase, EC 3.6.3.2, 7.2.2.m
   H2O [cytosol] + ATP [cytosol] + Mg [extracellular] → ADP [cytosol] + Phosphate [cytosol] + H+ [cytosol] + Mg [cytosol]

107. magnesium transport in/out via permease (no H+), EC 1.A.35.-.-
   Mg [cytosol] ⇌ Mg [extracellular]
   Genes: 649758_._3_._peg_._962

Subsystem: Transport